One subsystem of 1841868.3 (emmamglass/ProbioticsAndWomensHealth), a genome-scale metabolic model of Provencibacterium massiliense: 7 reactions and 1 gene.
The model file names no subsystems; reactions are grouped by the subsystem or pathway that their identifiers have in BiGG, VMH, KEGG or MetaCyc, so a group may be only a fragment of its pathway.
The model names genes by KEGG entries, such as dex:HWD60_13890. These are probably homologs, not this organism's own genes.

reaction | equation | compartment | EC | gene rule | PMID
Enoyl-Coa Hydratase (C8:0) | (S)-Hydroxyoctanoyl-CoA <-> (2E)-Octenoyl-CoA + H2O | cytosol | 4.2.1.17, 4.2.1.74 | dex:HWD60_13890 | -
Enoyl-Coa Hydratase (C6:0) | (S)-Hydroxyhexanoyl-CoA <-> (2E)-Hexenoyl-CoA + H2O | cytosol | 4.2.1.-, 4.2.1.17, 4.2.1.74 | dex:HWD60_13890 | -
Enoyl-Coa Hydratase (C14:0) | (S)-3-Hydroxytetradecanoyl-CoA <-> (2E)-Tetradecenoyl-CoA + H2O | cytosol | 4.2.1.17, 4.2.1.74 | dex:HWD60_13890 | -
Enoyl-Coa Hydratase (C12:0) | (S)-3-Hydroxydodecanoyl-CoA <-> (2E)-Dodecenoyl-CoA + H2O | cytosol | 4.2.1.17, 4.2.1.74 | dex:HWD60_13890 | -
Enoyl-Coa Hydratase (C10:0) | (S)-Hydroxydecanoyl-CoA <-> (2E)-Decenoyl-CoA + H2O | cytosol | 4.2.1.17, 4.2.1.74 | dex:HWD60_13890 | -
(3S)-3-Hydroxyacyl-CoA hydro-lyase | (S)-3-Hydroxyacyl-CoA <-> trans-2-Enoyl-CoA + H2O | cytosol | 4.2.1.-, 4.2.1.134, 4.2.1.17 | dex:HWD60_13890 | -
Enoyl-Coa Hydratase (C16:0) | (S)-3-Hydroxyhexadecanoyl-CoA <-> (2E)-Hexadecenoyl-CoA + H2O | cytosol | 4.2.1.17, 4.2.1.74 | dex:HWD60_13890 | -

Subsystem: Fatty acid elongation